One subsystem of Model Exported from COBRA Toolbox (Ampholyt/ppa-yli-comparison), a genome-scale metabolic model of Yarrowia lipolytica CLIB122: 15 reactions and 14 genes.

1. (S)-Lactate:ferricytochrome-c 2-oxidoreductase, EC 1.1.2.3
   2 Ferricytochrome c + (S)-Lactate => 2 Ferrocytochrome c + Pyruvate  (mitochondrion)
   Genes: YALI0E21307g

2. (R)-Lactate:ferricytochrome-c 2-oxidoreductase, EC 1.1.2.4
   2 Ferricytochrome c + (R)-Lactate => 2 Ferrocytochrome c + Pyruvate  (mitochondrion)
   Genes: YALI0E03212g

3. Acetyl-CoA hydrolase, EC 3.1.2.1
   H+ + CoA + Acetate => H2O + Acetyl-CoA  (cytoplasm)
   Genes: YALI0E30965g

4. Acetyl-CoA:acetyl-CoA C-acetyltransferase, EC 2.3.1.9
   2 Acetyl-CoA => CoA + Acetoacetyl-CoA  (cytoplasm)
   Genes: YALI0B08536g or YALI0E11099g

5. (R)-S-Lactoylglutathione hydrolase, EC 3.1.2.6
   H2O + (R)-S-Lactoylglutathione => H+ + Glutathione + (R)-Lactate  (cytoplasm)
   Genes: YALI0D06974g

6. (R)-S-Lactoylglutathione methylglyoxal-lyase (isomerizing), EC 4.4.1.5
   (R)-S-Lactoylglutathione <=> Glutathione + Methylglyoxal  (cytoplasm)
   Genes: YALI0E24057g

7. Acetyl-CoA hydrolase, EC 2.6.1.5
   H+ + CoA + Acetate => H2O + Acetyl-CoA  (mitochondrion)
   Genes: YALI0E20977g

8. acetyl-CoA:glyoxylate C-acetyltransferase (thioester-hydrolysing, carboxymethyl-forming); L-Malate glyoxylate-lyase (CoA-acetylating), EC 2.3.3.9
   H2O [mitochondrion] + Acetyl-CoA [mitochondrion] + Glyoxylate [mitochondrion] => H+ [cytoplasm] + CoA [mitochondrion] + (S)-Malate [mitochondrion]
   Genes: YALI0D19140g or YALI0E15708g

9. (S)-malate:NAD+ oxidoreductase (decarboxylating), EC 1.1.1.38
   NAD+ + (S)-Malate => NADH + CO2 + Pyruvate  (mitochondrion)
   Genes: YALI0E18634g

10. (S)-malate:NAD+ oxidoreductase, EC 1.1.1.37
   NAD+ + (S)-Malate <=> NADH + H+ + Oxaloacetate  (mitochondrion)
   Genes: YALI0D16753g or YALI0E14190g

11. (S)-malate:NAD+ oxidoreductase, EC 3.1.2.1
   NAD+ + (S)-Malate <=> NADH + H+ + Oxaloacetate  (cytoplasm)
   Genes: YALI0E30965g

12. acetyl-CoA:glyoxylate C-acetyltransferase (thioester-hydrolysing, carboxymethyl-forming); L-Malate glyoxylate-lyase (CoA-acetylating), EC 1.1.1.37
   H2O [periplasm] + Glyoxylate [periplasm] + Acetyl-CoA [periplasm] => H+ [cytoplasm] + CoA [periplasm] + (S)-Malate [periplasm]
   Genes: YALI0D16753g or YALI0E14190g

13. Acetyl-CoA:acetyl-CoA C-acetyltransferase, EC 2.3.3.9
   2 Acetyl-CoA => CoA + Acetoacetyl-CoA  (periplasm)
   Genes: YALI0D19140g or YALI0E15708g

14. ATP:acetate adenylyltransferase, EC 6.2.1.1
   ATP + Acetate <=> Diphosphate + Acetyl adenylate  (cytoplasm)
   Genes: YALI0F05962g

15. acetyl adenylate:CoA acetyltransferase, EC 4.1.1.23
   CoA + Acetyl adenylate => AMP + Acetyl-CoA  (cytoplasm)

Genes: YALI0E21307g, YALI0E03212g, YALI0E18634g, YALI0E30965g, YALI0D16753g, YALI0E14190g, YALI0D19140g, YALI0E15708g, YALI0D06974g, YALI0E24057g, YALI0B08536g, YALI0E11099g, YALI0E20977g, YALI0F05962g

Subsystem: Pyruvate metabolism